blankName (saracardoso/Metabolic_Models): Folate metabolism
Organism: Homo sapiens
62 reactions and 18 genes.

1. MAR03925, EC 1.5.1.34
   dihydrobiopterin + H+ + NADH => NAD+ + tetrahydrobiopterin  (cytosol)
   Genes: QDPR
   Evidence: PMID 7317032
   KEGG R01793; MetaNetX MNXR107172, MNXR97436 Closed in the default model.

2. MAR04654, EC 1.5.1.3
   folate + NADH <=> dihydrofolate + NAD+  (cytosol)
   Genes: DHFR2 or DHFR
   Evidence: PMID 15153070, 1631094, 6882460
   KEGG R02235; MetaNetX MNXR97399

3. MAR04332, EC 1.5.1.3
   dihydrofolate + H+ + NADH <=> NAD+ + THF  (cytosol)
   Genes: DHFR2 or DHFR
   Evidence: PMID 15153070, 1631094, 6882460
   KEGG R00936; MetaNetX MNXR97402

4. MAR03972
   formaldehyde + THF => 5,10-methylene-THF + H2O  (cytosol)
   KEGG R09093 Closed in the default model.

5. MAR04442, EC 1.5.1.5
   5,10-methenyl-THF + NADPH <=> 5,10-methylene-THF + NADP+  (cytosol)
   Genes: MTHFD1
   Evidence: PMID 12937168, 14597174, 15033905, 16171773, 23838, 3053686, 8218174
   KEGG R01220; MetaNetX MNXR101749

6. MAR04446, EC 1.5.1.20
   5,10-methylene-THF + 2 H+ + NADPH => 5-methyl-THF + NADP+  (cytosol)
   Genes: MTHFR
   Evidence: PMID 7920641
   KEGG R01224; MetaNetX MNXR101752

7. MAR04448, EC 1.5.1.20
   5,10-methylene-THF + 2 H+ + NADH => 5-methyl-THF + NAD+  (cytosol)
   Genes: MTHFR
   Evidence: PMID 1119805, 2383427
   KEGG R07168; MetaNetX MNXR101751

8. MAR08144, EC 1.5.1.5
   5,10-methenyl-THF + NADH <=> 5,10-methylene-THF + NAD+  (cytosol)
   Genes: MTHFD1
   KEGG R01218; MetaNetX MNXR101750

9. MAR04333, EC 1.5.1.3
   dihydrofolate + H+ + NADPH <=> NADP+ + THF  (cytosol)
   Genes: DHFR2 or DHFR
   Evidence: PMID 15153070, 16171773, 1631094, 6882460, 962851
   KEGG R00939; MetaNetX MNXR97401

10. MAR04338, EC 3.5.4.9, 6.3.4.3
   ATP + formate + THF => 10-formyl-THF + ADP + Pi  (cytosol)
   Genes: MTHFD1
   Evidence: PMID 12024029, 16171773, 3053686
   KEGG R00943; MetaNetX MNXR99672

11. MAR04336, EC 1.5.1.6
   10-formyl-THF + H2O + NADP+ => CO2 + H+ + NADPH + THF  (cytosol)
   Genes: ALDH1L2 or ALDH1L1
   Evidence: PMID 10204077, 12065246, 2733692, 3196754
   KEGG R00941; MetaNetX MNXR99670 Closed in the default model.

12. MAR08108, EC 6.3.2.17
   4 ATP + 4 glutamate + THF => 4 ADP + 4 H+ + pentaglutamyl-folate(THF) + 4 Pi  (cytosol)
   Genes: FPGS
   MetaNetX MNXR99625

13. MAR08109, EC 6.3.2.17
   ATP + glutamate + pentaglutamyl-folate(THF) => ADP + H+ + hexaglutamyl-folate(THF) + Pi  (cytosol)
   Genes: FPGS
   MetaNetX MNXR99626

14. MAR08110, EC 6.3.2.17
   ATP + glutamate + hexaglutamyl-folate(THF) => ADP + H+ + heptaglutamyl-folate(THF) + Pi  (cytosol)
   Genes: FPGS
   MetaNetX MNXR99627

15. MAR04503, EC 3.5.4.9
   10-formyl-THF + H+ <=> 5,10-methenyl-THF + H2O  (cytosol)
   Genes: MTHFD1
   Evidence: PMID 12937168, 16171773, 3053686
   KEGG R01655; MetaNetX MNXR101748

16. MAR03929, EC 4.3.1.4
   5,10-methenyl-THF + NH3 => 5-formiminotetrahydrofolate + H+  (cytosol)
   Genes: FTCD
   Evidence: PMID 10673422, 10773664, 14697341, 15272307, 7050870
   KEGG R02302; MetaNetX MNXR99667 Closed in the default model.

17. MAR07908, EC 6.3.2.17
   10-formyl-THF + 4 ATP + 4 glutamate => 10-formyl-THF-glu(5) + 4 ADP + 4 H+ + 4 Pi  (cytosol)
   Genes: FPGS
   KEGG R01654; MetaNetX MNXR99631 Closed in the default model.

18. MAR07910, EC 6.3.2.17
   10-formyl-THF-glu(5) + ATP + glutamate => 10-formyl-THF-glu(6) + ADP + H+ + Pi  (cytosol)
   Genes: FPGS
   MetaNetX MNXR99632 Closed in the default model.

19. MAR07912, EC 6.3.2.17
   10-formyl-THF-glu(6) + ATP + glutamate => 10-formyl-THF-glu(7) + ADP + H+ + Pi  (cytosol)
   Genes: FPGS
   MetaNetX MNXR99624 Closed in the default model.

20. MAR04655, EC 1.5.1.3
   folate + NADPH <=> dihydrofolate + NADP+  (cytosol)
   Genes: DHFR2 or DHFR
   Evidence: PMID 15153070, 16171773, 1631094, 4396284, 6882460, 962851
   KEGG R02236; MetaNetX MNXR97400

21. MAR08105, EC 6.3.2.17
   4 ATP + dihydrofolate + 4 glutamate => 4 ADP + 4 H+ + pentaglutamyl-folate(DHF) + 4 Pi  (cytosol)
   Genes: FPGS
   MetaNetX MNXR99628

22. MAR08106, EC 6.3.2.17
   ATP + glutamate + pentaglutamyl-folate(DHF) => ADP + H+ + hexaglutamyl-folate(DHF) + Pi  (cytosol)
   Genes: FPGS
   MetaNetX MNXR99629

23. MAR08107, EC 6.3.2.17
   ATP + glutamate + hexaglutamyl-folate(DHF) => ADP + H+ + heptaglutamyl-folate(DHF) + Pi  (cytosol)
   Genes: FPGS
   MetaNetX MNXR99630

24. MAR04656, EC 1.5.1.3
   folate + NADPH => dihydrofolate + NADP+  (mitochondria)
   Genes: DHFR2 or DHFR
   Evidence: PMID 15153070, 16171773, 1631094, 4396284, 6882460, 962851
   KEGG R02236; MetaNetX MNXR97400

25. MAR04335, EC 1.5.1.3
   dihydrofolate + H+ + NADPH <=> NADP+ + THF  (mitochondria)
   Genes: DHFR2 or DHFR
   Evidence: PMID 15153070, 16171773, 1631094, 6882460, 962851
   KEGG R00939; MetaNetX MNXR97401

26. MAR03923, EC 1.8.1.4, 2.1.2.10
   glycine + NAD+ + THF => 5,10-methylene-THF + CO2 + H+ + NADH + NH3  (mitochondria)
   Genes: DLD and GCSH and AMT and GLDC
   Evidence: PMID 7916605
   KEGG R01221; MetaNetX MNXR100330

27. MAR04440, EC 1.5.1.15
   5,10-methenyl-THF + NADH <=> 5,10-methylene-THF + NAD+  (mitochondria)
   Genes: MTHFD2 or MTHFD2L
   Evidence: PMID 12024029, 1392622, 16171773, 3258307, 8218174
   KEGG R01218; MetaNetX MNXR101750

28. MAR04444, EC 1.5.1.5
   5,10-methenyl-THF + NADPH <=> 5,10-methylene-THF + NADP+  (mitochondria)
   Genes: MTHFD2 or MTHFD1 or MTHFD1L
   Evidence: PMID 12937168, 14597174, 15033905, 16171773, 23838, 3053686, 8218174
   KEGG R01220; MetaNetX MNXR101749

29. MAR04340, EC 3.5.4.9, 6.3.4.3
   ATP + formate + THF => 10-formyl-THF + ADP + Pi  (mitochondria)
   Genes: MTHFD2 or MTHFD1L or MTHFD2L
   Evidence: PMID 12024029, 16171773, 3053686
   KEGG R00943; MetaNetX MNXR99672

30. MAR04505, EC 3.5.4.9
   10-formyl-THF + H+ <=> 5,10-methenyl-THF + H2O  (mitochondria)
   Genes: MTHFD2 or MTHFD1L or MTHFD2L
   Evidence: PMID 12937168, 16171773, 3053686
   KEGG R01655; MetaNetX MNXR101748

31. MAR04665, EC 2.1.2.10
   5,10-methenyl-THF + H2O => 5-formyl-THF + H+  (mitochondria)
   Genes: DLD and GCSH and AMT and GLDC
   Evidence: PMID 7916605
   KEGG R02300; MetaNetX MNXR99614

32. MAR04666, EC 6.3.3.2
   5-formyl-THF + ATP => 5,10-methenyl-THF + ADP + Pi  (mitochondria)
   Genes: MTHFS
   Evidence: PMID 12207015, 12764149, 8522195
   KEGG R02301; MetaNetX MNXR99668

33. MAR07909, EC 6.3.2.17
   10-formyl-THF + 4 ATP + 4 glutamate => 10-formyl-THF-glu(5) + 4 ADP + 4 H+ + 4 Pi  (mitochondria)
   Genes: FPGS
   KEGG R01654; MetaNetX MNXR99631

34. MAR07911, EC 6.3.2.17
   10-formyl-THF-glu(5) + ATP + glutamate => 10-formyl-THF-glu(6) + ADP + H+ + Pi  (mitochondria)
   Genes: FPGS
   MetaNetX MNXR99632

35. MAR07913, EC 6.3.2.17
   10-formyl-THF-glu(6) + ATP + glutamate => 10-formyl-THF-glu(7) + ADP + H+ + Pi  (mitochondria)
   Genes: FPGS
   MetaNetX MNXR99646

36. MAR08115, EC 6.3.2.17
   4 ATP + 4 glutamate + THF => 4 ADP + 4 H+ + pentaglutamyl-folate(THF) + 4 Pi  (mitochondria)
   Genes: FPGS
   MetaNetX MNXR99646 Closed in the default model.

37. MAR08116, EC 6.3.2.17
   ATP + glutamate + pentaglutamyl-folate(THF) => ADP + H+ + hexaglutamyl-folate(THF) + Pi  (mitochondria)
   Genes: FPGS
   MetaNetX MNXR99626 Closed in the default model.

38. MAR08117, EC 6.3.2.17
   ATP + glutamate + hexaglutamyl-folate(THF) => ADP + H+ + heptaglutamyl-folate(THF) + Pi  (mitochondria)
   Genes: FPGS
   MetaNetX MNXR99627 Closed in the default model.

39. MAR08112, EC 6.3.2.17
   4 ATP + dihydrofolate + 4 glutamate => 4 ADP + 4 H+ + pentaglutamyl-folate(DHF) + 4 Pi  (mitochondria)
   Genes: FPGS
   MetaNetX MNXR99628 Closed in the default model.

40. MAR08113, EC 6.3.2.17
   ATP + glutamate + pentaglutamyl-folate(DHF) => ADP + H+ + hexaglutamyl-folate(DHF) + Pi  (mitochondria)
   Genes: FPGS
   MetaNetX MNXR99629 Closed in the default model.

41. MAR08114, EC 6.3.2.17
   ATP + glutamate + hexaglutamyl-folate(DHF) => ADP + H+ + heptaglutamyl-folate(DHF) + Pi  (mitochondria)
   Genes: FPGS
   MetaNetX MNXR99630 Closed in the default model.

42. MAR09726, EC 2.1.2.5
   5-formyl-THF + glutamate => H+ + THF + N-formyl-L-glutamate  (cytosol)
   Genes: FTCD
   KEGG R03189; MetaNetX MNXR100282 Closed in the default model.

43. MAR07922, EC 3.4.19.9
   10-formyl-THF-glu(7) + H2O => 10-formyl-THF-glu(6) + glutamate  (extracellular)
   Genes: GGH

44. MAR07921, EC 3.4.19.9
   10-formyl-THF-glu(6) + H2O => 10-formyl-THF-glu(5) + glutamate  (extracellular)
   Genes: GGH

45. MAR07920, EC 3.4.19.9
   10-formyl-THF-glu(5) + 4 H2O => 10-formyl-THF + 4 glutamate  (extracellular)
   Genes: GGH

46. MAR07925, EC 3.4.19.9
   10-formyl-THF-glu(7) + H2O => 10-formyl-THF-glu(6) + glutamate  (lysosome)
   Genes: GGH

47. MAR07919, EC 3.4.19.9
   10-formyl-THF-glu(6) + H2O => 10-formyl-THF-glu(5) + glutamate  (lysosome)
   Genes: GGH

48. MAR07916, EC 3.4.19.9
   10-formyl-THF-glu(5) + 4 H2O => 10-formyl-THF + 4 glutamate  (lysosome)
   Genes: GGH

49. MAR08139, EC 3.4.19.9
   H2O + heptaglutamyl-folate(DHF) => glutamate + hexaglutamyl-folate(DHF)  (extracellular)
   Genes: GGH

50. MAR08135, EC 3.4.19.9
   H2O + hexaglutamyl-folate(DHF) => glutamate + pentaglutamyl-folate(DHF)  (extracellular)
   Genes: GGH

51. MAR08129, EC 3.4.19.9
   4 H2O + pentaglutamyl-folate(DHF) => dihydrofolate + 4 glutamate  (extracellular)
   Genes: GGH

52. MAR08140, EC 3.4.19.9
   H2O + heptaglutamyl-folate(DHF) => glutamate + hexaglutamyl-folate(DHF)  (lysosome)
   Genes: GGH

53. MAR08136, EC 3.4.19.9
   H2O + hexaglutamyl-folate(DHF) => glutamate + pentaglutamyl-folate(DHF)  (lysosome)
   Genes: GGH

54. MAR08130, EC 3.4.19.9
   4 H2O + pentaglutamyl-folate(DHF) => dihydrofolate + 4 glutamate  (lysosome)
   Genes: GGH

55. MAR08141, EC 3.4.19.9
   H2O + heptaglutamyl-folate(THF) => glutamate + hexaglutamyl-folate(THF)  (extracellular)
   Genes: GGH

56. MAR08137, EC 3.4.19.9
   H2O + hexaglutamyl-folate(THF) => glutamate + pentaglutamyl-folate(THF)  (extracellular)
   Genes: GGH

57. MAR08132, EC 3.4.19.9
   4 H2O + pentaglutamyl-folate(THF) => 4 glutamate + THF  (extracellular)
   Genes: GGH
   KEGG R04242

58. MAR08142, EC 3.4.19.9
   H2O + heptaglutamyl-folate(THF) => glutamate + hexaglutamyl-folate(THF)  (lysosome)
   Genes: GGH

59. MAR08138, EC 3.4.19.9
   H2O + hexaglutamyl-folate(THF) => glutamate + pentaglutamyl-folate(THF)  (lysosome)
   Genes: GGH

60. MAR08133, EC 3.4.19.9
   4 H2O + pentaglutamyl-folate(THF) => 4 glutamate + THF  (lysosome)
   Genes: GGH
   KEGG R04242

61. MAR08143, EC 6.3.3.2
   5-formyl-THF + ATP => 5,10-methenyl-THF + ADP + Pi  (cytosol)
   Genes: MTHFS
   KEGG R02301; MetaNetX MNXR99672

62. MAR08758, EC 1.5.1.6
   formate + NAD+ => CO2 + NADH  (cytosol)
   Genes: ALDH1L2 or ALDH1L1
   Rhea 15986, 15985; KEGG R00519; MetaNetX MNXR99501 Closed in the default model.